# 2-Oxocarboxylic acid metabolism - Staphylococcus aureus subsp. aureus TW20 (MRSA)
KEGG pathway suw01210
Organism: Staphylococcus aureus subsp. aureus TW20 (MRSA) (Prokaryotes > Bacteria > Bacilli > Staphylococcus)
Derived from the reference map by orthology, which does not show that the pathway is active here.
Class: Pathway map

[Citrate cycle, first carbon oxidation, oxaloacetate => 2-oxoglutarate (module M00010, complete in this genome)]
Step 1: Oxaloacetate + Acetyl-CoA => Citrate. Citrate + CoA <=> Acetyl-CoA + H2O + Oxaloacetate (R00351, EC 2.3.3.5). Catalysed by 2-methylcitrate synthase: citZ (SATW20_16850).
Step 2: Citrate => Isocitrate. Citrate <=> cis-Aconitate + H2O (R01325, EC 4.2.1.3). Catalysed by aconitate hydratase A / 2-methylisocitrate dehydratase: citB (SATW20_13510). Then: Isocitrate <=> cis-Aconitate + H2O (R01900, EC 4.2.1.3). Catalysed by aconitate hydratase A / 2-methylisocitrate dehydratase: citB. Alternatively: Citrate <=> Isocitrate (R01324, EC 4.2.1.3). Catalysed by aconitate hydratase A / 2-methylisocitrate dehydratase: citB.
Step 3: Isocitrate => 2-Oxoglutarate. Isocitrate + NADP+ <=> Oxalosuccinate + NADPH + H+ (R01899, EC 1.1.1.42). Catalysed by isocitrate dehydrogenase: citC (SATW20_16840). Then: Oxalosuccinate <=> 2-Oxoglutarate + CO2 (R00268, EC 1.1.1.42). Catalysed by isocitrate dehydrogenase: citC. Alternatively: Isocitrate + NADP+ <=> 2-Oxoglutarate + CO2 + NADPH + H+ (R00267, EC 1.1.1.42). Catalysed by isocitrate dehydrogenase: citC.

[Leucine biosynthesis, 2-oxoisovalerate => 2-oxoisocaproate (module M00432, complete in this genome)]
Step 1: 3-Methyl-2-oxobutanoic acid + Acetyl-CoA => alpha-Isopropylmalate. alpha-Isopropylmalate + CoA <=> Acetyl-CoA + 3-Methyl-2-oxobutanoic acid + H2O (R01213, EC 2.3.3.13). Catalysed by 2-isopropylmalate synthase: SATW20_09760, leuA (SATW20_21970).
Step 2: alpha-Isopropylmalate => (2R,3S)-3-Isopropylmalate. alpha-Isopropylmalate <=> 2-Isopropylmaleate + H2O (R03968, EC 4.2.1.33). Catalysed by 3-isopropylmalate/(R)-2-methylmalate dehydratase large subunit: leuC (SATW20_21990); 3-isopropylmalate/(R)-2-methylmalate dehydratase small subunit: leuD (SATW20_22000). Then: (2R,3S)-3-Isopropylmalate <=> 2-Isopropylmaleate + H2O (R04001, EC 4.2.1.33). Catalysed by 3-isopropylmalate/(R)-2-methylmalate dehydratase large subunit: leuC; 3-isopropylmalate/(R)-2-methylmalate dehydratase small subunit: leuD.
Step 3: (2R,3S)-3-Isopropylmalate => 4-Methyl-2-oxopentanoate. (2R,3S)-3-Isopropylmalate + NAD+ <=> (2S)-2-Isopropyl-3-oxosuccinate + NADH + H+ (R04426, EC 1.1.1.85). Catalysed by 3-isopropylmalate dehydrogenase: leuB (SATW20_21980). Then: 4-Methyl-2-oxopentanoate + CO2 <=> (2S)-2-Isopropyl-3-oxosuccinate (R01652). Non-enzymatic.

[Valine/isoleucine biosynthesis, pyruvate => valine / 2-oxobutanoate => isoleucine (module M00019, partly present)]
Step 1: Pyruvate => (S)-2-Acetolactate. (S)-2-Acetolactate + CO2 <=> 2 Pyruvate (R00226, EC 2.2.1.6). Catalysed by acetolactate synthase I/II/III large subunit: ilvB (SATW20_21940), SATW20_23450.
Step 2: (S)-2-Acetolactate <=> 3-Hydroxy-3-methyl-2-oxobutanoic acid (R05071, EC 1.1.1.86). Catalysed by ketol-acid reductoisomerase: ilvC (SATW20_21960).
Step 3: 3-Hydroxy-3-methyl-2-oxobutanoic acid => (R)-2,3-Dihydroxy-3-methylbutanoate. (R)-2,3-Dihydroxy-3-methylbutanoate + NADP+ <=> 3-Hydroxy-3-methyl-2-oxobutanoic acid + NADPH + H+ (R04440, EC 1.1.1.86). Catalysed by ketol-acid reductoisomerase: ilvC.
- Alternative to steps 2-3: (S)-2-Acetolactate => (R)-2,3-Dihydroxy-3-methylbutanoate. (R)-2,3-Dihydroxy-3-methylbutanoate + NADP+ <=> (S)-2-Acetolactate + NADPH + H+ (R04439, EC 1.1.1.86). Catalysed by ketol-acid reductoisomerase: ilvC.
Step 4: (R)-2,3-Dihydroxy-3-methylbutanoate => 3-Methyl-2-oxobutanoic acid. (R)-2,3-Dihydroxy-3-methylbutanoate <=> 3-Methyl-2-oxobutanoic acid + H2O (R04441, EC 4.2.1.9). Catalysed by dihydroxy-acid dehydratase: ilvD (SATW20_21930).
Step 5: 3-Methyl-2-oxobutanoic acid <=> L-Valine. L-Valine + 2-Oxoglutarate <=> 3-Methyl-2-oxobutanoic acid + L-Glutamate (R01214, EC 2.6.1.42). Catalysed by branched-chain amino acid aminotransferase: SATW20_06240.
Step 6: New starting compound: 2-Oxobutanoate => (S)-2-Aceto-2-hydroxybutanoate. Pyruvate + 2-Oxobutanoate <=> (S)-2-Aceto-2-hydroxybutanoate + CO2 (R08648, EC 2.2.1.6). Catalysed by acetolactate synthase I/II/III large subunit: ilvB, SATW20_23450.
Step 7: (S)-2-Aceto-2-hydroxybutanoate <=> (R)-3-Hydroxy-3-methyl-2-oxopentanoate (R05069, EC 1.1.1.86). Catalysed by ketol-acid reductoisomerase: ilvC.
Step 8: (R)-3-Hydroxy-3-methyl-2-oxopentanoate => (R)-2,3-Dihydroxy-3-methylpentanoate. (R)-2,3-Dihydroxy-3-methylpentanoate + NADP+ <=> (R)-3-Hydroxy-3-methyl-2-oxopentanoate + NADPH + H+ (R05068, EC 1.1.1.86). Catalysed by ketol-acid reductoisomerase: ilvC.
Step 9: (R)-2,3-Dihydroxy-3-methylpentanoate => (S)-3-Methyl-2-oxopentanoic acid. (R)-2,3-Dihydroxy-3-methylpentanoate <=> (S)-3-Methyl-2-oxopentanoic acid + H2O (R05070, EC 4.2.1.9). Catalysed by dihydroxy-acid dehydratase: ilvD.
Step 10: (S)-3-Methyl-2-oxopentanoic acid <=> L-Isoleucine. L-Isoleucine + 2-Oxoglutarate <=> (S)-3-Methyl-2-oxopentanoic acid + L-Glutamate (R02199, EC 2.6.1.42). Catalysed by branched-chain amino acid aminotransferase: SATW20_06240.

[Ornithine biosynthesis, glutamate => ornithine (module M00028, partly present)]
Step 1: L-Glutamate => N-Acetyl-L-glutamate. Acetyl-CoA + L-Glutamate <=> CoA + N-Acetyl-L-glutamate (R00259, EC 2.3.1.1). Catalysed by glutamate N-acetyltransferase / amino-acid N-acetyltransferase: argJ (SATW20_01930).
Step 2: N-Acetyl-L-glutamate => N-Acetyl-L-glutamate 5-phosphate. ATP + N-Acetyl-L-glutamate <=> ADP + N-Acetyl-L-glutamate 5-phosphate (R02649, EC 2.7.2.8). Catalysed by acetylglutamate kinase: SATW20_01920.
Step 3: N-Acetyl-L-glutamate 5-phosphate => N-Acetyl-L-glutamate 5-semialdehyde. N-Acetyl-L-glutamate 5-semialdehyde + Orthophosphate + NADP+ <=> N-Acetyl-L-glutamate 5-phosphate + NADPH + H+ (R03443, EC 1.2.1.38). Catalysed by N-acetyl-gamma-glutamyl-phosphate reductase: argC (SATW20_01940).
Step 4: N-Acetyl-L-glutamate 5-semialdehyde => N-Acetylornithine. Reaction R02283. No gene is listed for this step.
Step 5: N-Acetylornithine => L-Ornithine. N-Acetylornithine + L-Glutamate <=> L-Ornithine + N-Acetyl-L-glutamate (R02282, EC 2.3.1.35). Catalysed by glutamate N-acetyltransferase / amino-acid N-acetyltransferase: argJ.

[Isoleucine biosynthesis, pyruvate => 2-oxobutanoate (module M00535, partly present)]
Step 1: Pyruvate => (R)-2-Methylmalate. Reaction R07399. No gene is listed for this step.
Step 2: (R)-2-Methylmalate => 2-Methylmaleate. (R)-2-Methylmalate <=> 2-Methylmaleate + H2O (R03896, EC 4.2.1.35). Catalysed by 3-isopropylmalate/(R)-2-methylmalate dehydratase large subunit: leuC; 3-isopropylmalate/(R)-2-methylmalate dehydratase small subunit: leuD.
Step 3: 2-Methylmaleate => D-erythro-3-Methylmalate. 2-Methylmaleate + H2O <=> D-erythro-3-Methylmalate (R03898, EC 4.2.1.35). Catalysed by 3-isopropylmalate/(R)-2-methylmalate dehydratase large subunit: leuC; 3-isopropylmalate/(R)-2-methylmalate dehydratase small subunit: leuD.
Step 4: D-erythro-3-Methylmalate => 2-Oxobutanoate. 2-Oxobutanoate + CO2 + NADH + H+ <=> D-erythro-3-Methylmalate + NAD+ (R00994, EC 1.1.1.85). Catalysed by 3-isopropylmalate dehydrogenase: leuB.

[Further reactions]
- L-Aspartate => 4-Phospho-L-aspartate. ATP + L-Aspartate <=> ADP + 4-Phospho-L-aspartate (R00480, EC 2.7.2.4). Catalysed by aspartate kinase: SATW20_13290, lysC (SATW20_13920).
- 4-Phospho-L-aspartate => L-Aspartate 4-semialdehyde. L-Aspartate 4-semialdehyde + Orthophosphate + NADP+ <=> 4-Phospho-L-aspartate + NADPH + H+ (R02291, EC 1.2.1.11). Catalysed by aspartate-semialdehyde dehydrogenase: asd (SATW20_13930).
- 2-Oxoglutarate => Succinyl-CoA. 2 Reduced ferredoxin + Succinyl-CoA + CO2 + 2 H+ <=> 2 Oxidized ferredoxin + 2-Oxoglutarate + CoA (R01197, EC 1.2.7.11, 1.2.7.3). Catalysed by 2-oxoglutarate/2-oxoacid ferredoxin oxidoreductase subunit alpha: SATW20_12830; 2-oxoglutarate/2-oxoacid ferredoxin oxidoreductase subunit beta: SATW20_12840.
- 2-Oxoglutarate => Succinyl-CoA. 2-Oxoglutarate + CoA + NAD+ <=> Succinyl-CoA + CO2 + NADH + H+ (R08549, EC 1.2.1.105). Catalysed by 2-oxoglutarate dehydrogenase E1 component: odhA (SATW20_14140); dihydrolipoyl dehydrogenase: pdhD (SATW20_10910), bfmBC (SATW20_15150); 2-oxoglutarate dehydrogenase E2 component (dihydrolipoamide succinyltransferase): odhB (SATW20_14130).
- 2-Oxoadipate => Glutaryl-CoA. 2-Oxoadipate + CoA + NAD+ <=> Glutaryl-CoA + CO2 + NADH + H+ (R01933, EC 1.2.1.-). Catalysed by dihydrolipoyl dehydrogenase: pdhD, bfmBC; 2-oxoglutarate dehydrogenase E2 component (dihydrolipoamide succinyltransferase): odhB.
- Pyruvate => Acetyl-CoA. Pyruvate + CoA + NAD+ <=> Acetyl-CoA + CO2 + NADH + H+ (R00209, EC 1.2.1.104). Catalysed by pyruvate dehydrogenase E1 component subunit alpha: pdhA (SATW20_10880); pyruvate dehydrogenase E1 component subunit beta: pdhB (SATW20_10890); dihydrolipoyl dehydrogenase: pdhD, bfmBC; pyruvate dehydrogenase E2 component (dihydrolipoyllysine-residue acetyltransferase): pdhC (SATW20_10900).
- Pyruvate => Acetyl-CoA. 2 Reduced ferredoxin + Acetyl-CoA + CO2 + 2 H+ <=> 2 Oxidized ferredoxin + Pyruvate + CoA (R01196, EC 1.2.7.11). Catalysed by 2-oxoglutarate/2-oxoacid ferredoxin oxidoreductase subunit alpha: SATW20_12830; 2-oxoglutarate/2-oxoacid ferredoxin oxidoreductase subunit beta: SATW20_12840.
- (S)-2-Acetolactate => (R)-Acetoin. (S)-2-Acetolactate <=> (R)-Acetoin + CO2 (R02948, EC 4.1.1.5). Catalysed by acetolactate decarboxylase: SATW20_23440, SATW20_27400.
- 3-Methyl-2-oxobutanoic acid => 2-Methylpropanoyl-CoA. 3-Methyl-2-oxobutanoic acid + CoA + NAD+ <=> 2-Methylpropanoyl-CoA + CO2 + NADH + H+ (R01210, EC 1.2.1.25). Catalysed by 2-oxoisovalerate dehydrogenase E1 component subunit alpha: bfmBAA (SATW20_15140); 2-oxoisovalerate dehydrogenase E1 component subunit beta: bfmBAB (SATW20_15130); dihydrolipoyl dehydrogenase: pdhD, bfmBC; 2-oxoisovalerate dehydrogenase E2 component (dihydrolipoyl transacylase): bfmB (SATW20_15120).
- 2-Oxobutanoate <=> (S)-2-Aminobutanoate. (S)-2-Aminobutanoate + 2-Oxoglutarate <=> 2-Oxobutanoate + L-Glutamate (R10991, EC 2.6.1.42). Catalysed by branched-chain amino acid aminotransferase: SATW20_06240.
- (S)-3-Methyl-2-oxopentanoic acid => (S)-2-Methylbutanoyl-CoA. (S)-3-Methyl-2-oxopentanoic acid + CoA + NAD+ <=> (S)-2-Methylbutanoyl-CoA + CO2 + NADH + H+ (R03171, EC 1.2.1.25). Catalysed by 2-oxoisovalerate dehydrogenase E1 component subunit alpha: bfmBAA; 2-oxoisovalerate dehydrogenase E1 component subunit beta: bfmBAB; dihydrolipoyl dehydrogenase: pdhD, bfmBC; 2-oxoisovalerate dehydrogenase E2 component (dihydrolipoyl transacylase): bfmB.
- alpha-Isopropylmalate => (2R,3S)-3-Isopropylmalate. (2R,3S)-3-Isopropylmalate <=> alpha-Isopropylmalate (R10170, EC 4.2.1.33). Catalysed by 3-isopropylmalate/(R)-2-methylmalate dehydratase large subunit: leuC; 3-isopropylmalate/(R)-2-methylmalate dehydratase small subunit: leuD.
- (2R,3S)-3-Isopropylmalate => 4-Methyl-2-oxopentanoate. (2R,3S)-3-Isopropylmalate + NAD+ <=> 4-Methyl-2-oxopentanoate + CO2 + NADH + H+ (R10052, EC 1.1.1.85). Catalysed by 3-isopropylmalate dehydrogenase: leuB.
- 4-Methyl-2-oxopentanoate <=> L-Leucine. L-Leucine + 2-Oxoglutarate <=> 4-Methyl-2-oxopentanoate + L-Glutamate (R01090, EC 2.6.1.42). Catalysed by branched-chain amino acid aminotransferase: SATW20_06240.
- 4-Methyl-2-oxopentanoate => 3-Methylbutanoyl-CoA. 4-Methyl-2-oxopentanoate + CoA + NAD+ <=> 3-Methylbutanoyl-CoA + CO2 + NADH + H+ (R01651, EC 1.2.1.25). Catalysed by 2-oxoisovalerate dehydrogenase E1 component subunit alpha: bfmBAA; 2-oxoisovalerate dehydrogenase E1 component subunit beta: bfmBAB; dihydrolipoyl dehydrogenase: pdhD, bfmBC; 2-oxoisovalerate dehydrogenase E2 component (dihydrolipoyl transacylase): bfmB.
- 2-(2'-Methylthio)ethylmalic acid <=> 3-(2'-Methylthio)ethylmalic acid (R08620, EC 4.2.1.170). Catalysed by 3-isopropylmalate/(R)-2-methylmalate dehydratase large subunit: leuC.
- Links 2-Oxo-5-methylthiopentanoic acid and Homomethionine. 2-Oxo-5-methylthiopentanoic acid + L-Amino acid <=> Homomethionine + 2-Oxo acid (R08622, EC 2.6.1.-). Catalysed by branched-chain amino acid aminotransferase: SATW20_06240.
- 2-(3'-Methylthio)propylmalic acid <=> 3-(3'-Methylthio)propylmalic acid (R08624, EC 4.2.1.170). Catalysed by 3-isopropylmalate/(R)-2-methylmalate dehydratase large subunit: leuC.
- Links 2-Oxo-6-methylthiohexanoic acid and Dihomomethionine. 2-Oxo-6-methylthiohexanoic acid + L-Amino acid <=> Dihomomethionine + 2-Oxo acid (R08626, EC 2.6.1.-). Catalysed by branched-chain amino acid aminotransferase: SATW20_06240.
- 2-(4'-Methylthio)butylmalic acid <=> 3-(4'-Methylthio)butylmalic acid (R08628, EC 4.2.1.170). Catalysed by 3-isopropylmalate/(R)-2-methylmalate dehydratase large subunit: leuC.
- 2-(5'-Methylthio)pentylmalic acid <=> 3-(5'-Methylthio)pentylmalic acid (R08634, EC 4.2.1.170). Catalysed by 3-isopropylmalate/(R)-2-methylmalate dehydratase large subunit: leuC.
- 2-(6'-Methylthio)hexylmalic acid <=> 3-(6'-Methylthio)hexylmalic acid (R08641, EC 4.2.1.170). Catalysed by 3-isopropylmalate/(R)-2-methylmalate dehydratase large subunit: leuC.
- 2-(7'-Methylthio)heptylmalic acid <=> 3-(7'-Methylthio)heptylmalic acid (R08645, EC 4.2.1.170). Catalysed by 3-isopropylmalate/(R)-2-methylmalate dehydratase large subunit: leuC.

[Modules complete in this genome]
- Citrate cycle, first carbon oxidation, oxaloacetate => 2-oxoglutarate (M00010)
- Citrate cycle, second carbon oxidation, 2-oxoglutarate => oxaloacetate (M00011)
- Leucine biosynthesis, 2-oxoisovalerate => 2-oxoisocaproate (M00432)
- Pyruvate oxidation, pyruvate => acetyl-CoA (M00307)
